Lysine biosynthesis - Chlamydia trachomatis E/Bour
KEGG pathway ctrb00300
Organism: Chlamydia trachomatis E/Bour (Prokaryotes > Bacteria > Chlamydiota > Chlamydia)
The steps and any description are KEGG's general ones. This genome's genes are matched to them by orthology.
Class: Metabolism > Amino acid metabolism

## Lysine biosynthesis, DAP aminotransferase pathway, aspartate => lysine (module M00527, partly present)
Step 1: L-Aspartate => 4-Phospho-L-aspartate. ATP + L-Aspartate <=> ADP + 4-Phospho-L-aspartate (R00480, EC 2.7.2.4). Catalysed by aspartate kinase: BOUR_00386.
Step 2: 4-Phospho-L-aspartate => L-Aspartate 4-semialdehyde. L-Aspartate 4-semialdehyde + Orthophosphate + NADP+ <=> 4-Phospho-L-aspartate + NADPH + H+ (R02291, EC 1.2.1.11). Catalysed by aspartate-semialdehyde dehydrogenase: BOUR_00387.
Step 3: L-Aspartate 4-semialdehyde => (2S,4S)-4-Hydroxy-2,3,4,5-tetrahydrodipicolinate. L-Aspartate 4-semialdehyde + Pyruvate <=> (2S,4S)-4-Hydroxy-2,3,4,5-tetrahydrodipicolinate + H2O (R10147, EC 4.3.3.7). Catalysed by 4-hydroxy-tetrahydrodipicolinate synthase: BOUR_00385.
Step 4: (2S,4S)-4-Hydroxy-2,3,4,5-tetrahydrodipicolinate => 2,3,4,5-Tetrahydrodipicolinate. 2,3,4,5-Tetrahydrodipicolinate + NAD+ + H2O <=> (2S,4S)-4-Hydroxy-2,3,4,5-tetrahydrodipicolinate + NADH + H+ (R04198, EC 1.17.1.8). Catalysed by 4-hydroxy-tetrahydrodipicolinate reductase: BOUR_00388. Alternatively: 2,3,4,5-Tetrahydrodipicolinate + NADP+ + H2O <=> (2S,4S)-4-Hydroxy-2,3,4,5-tetrahydrodipicolinate + NADPH + H+ (R04199, EC 1.17.1.8). Catalysed by 4-hydroxy-tetrahydrodipicolinate reductase: BOUR_00388.
Step 5: 2,3,4,5-Tetrahydrodipicolinate <=> LL-2,6-Diaminoheptanedioate. LL-2,6-Diaminoheptanedioate + 2-Oxoglutarate <=> 2,3,4,5-Tetrahydrodipicolinate + L-Glutamate + H2O (R07613, EC 2.6.1.83). Catalysed by LL-diaminopimelate aminotransferase: BOUR_00415.
Step 6: LL-2,6-Diaminoheptanedioate <=> meso-2,6-Diaminoheptanedioate (R02735, EC 5.1.1.7). Catalysed by diaminopimelate epimerase: BOUR_00459.
Step 7: meso-2,6-Diaminoheptanedioate => L-Lysine. Reaction R00451. No gene is listed for this step.

## Further reactions
  meso-2,6-Diaminoheptanedioate => UDP-N-acetylmuramoyl-L-alanyl-gamma-D-glutamyl-meso-2,6-diaminopimelate. ATP + UDP-N-acetylmuramoyl-L-alanyl-D-glutamate + meso-2,6-Diaminoheptanedioate <=> ADP + Orthophosphate + UDP-N-acetylmuramoyl-L-alanyl-gamma-D-glutamyl-meso-2,6-diaminopimelate (R02788, EC 6.3.2.13). Catalysed by UDP-N-acetylmuramoyl-L-alanyl-D-glutamate--2,6-diaminopimelate ligase: BOUR_00281.
  UDP-N-acetylmuramoyl-L-alanyl-gamma-D-glutamyl-meso-2,6-diaminopimelate => UDP-N-acetylmuramoyl-L-alanyl-D-glutamyl-6-carboxy-L-lysyl-D-alanyl-D-alanine. ATP + UDP-N-acetylmuramoyl-L-alanyl-gamma-D-glutamyl-meso-2,6-diaminopimelate + D-Alanyl-D-alanine <=> ADP + Orthophosphate + UDP-N-acetylmuramoyl-L-alanyl-D-glutamyl-6-carboxy-L-lysyl-D-alanyl-D-alanine (R04617, EC 6.3.2.10). Catalysed by UDP-N-acetylmuramoyl-tripeptide--D-alanyl-D-alanine ligase: BOUR_00813.
